# Cardiolipin Biosynthesis CL(16:0/18:0/19:0/i-19:0) (SMP0693712)

Organism: Rattus norvegicus
Category: Metabolite Pathway / Metabolic
Propagated by homology from SMP0238116

## Summary
Cardiolipin (CL) is an important component of the inner mitochondrial membrane where it constitutes about 20% of the total lipid composition. It is essential for the optimal function of numerous enzymes that are involved in mitochondrial energy metabolism (Wikipedia). Cardiolipin biosynthesis occurs mainly in the mitochondria, but there also exists an alternative synthesis route for CDP-diacylglycerol that takes place in the endoplasmic reticulum. This second route may supplement this pathway. All membrane-localized enzymes are coloured dark green in the image. First, dihydroxyacetone phosphate (or glycerone phosphate) from glycolysis is used by the cytosolic enzyme glycerol-3-phosphate dehydrogenase [NAD(+)] to synthesize sn-glycerol 3-phosphate. Second, the mitochondrial outer membrane enzyme glycerol-3-phosphate acyltransferase esterifies an acyl-group to the sn-1 position of sn-glycerol 3-phosphate to form 1-acyl-sn-glycerol 3-phosphate (lysophosphatidic acid or LPA). Third, the enzyme 1-acyl-sn-glycerol-3-phosphate acyltransferase converts LPA into phosphatidic acid (PA or 1,2-diacyl-sn-glycerol 3-phosphate) by esterifying an acyl-group to the sn-2 position of the glycerol backbone. PA is then transferred to the inner mitochondrial membrane to continue cardiolipin synthesis. Fourth, magnesium-dependent phosphatidate cytidylyltransferase catalyzes the conversion of PA into CDP-diacylglycerol. Fifth, CDP-diacylglycerol--glycerol-3-phosphate 3-phosphatidyltransferase synthesizes phosphatidylglycerophosphate (PGP). Sixth, phosphatidylglycerophosphatase and protein-tyrosine phosphatase dephosphorylates PGP to form phosphatidylglycerol (PG). Last, cardiolipin synthase catalyzes the synthesis of cardiolipin by transferring a phosphatidyl group from a second CDP-diacylglycerol to PG. It requires a divalent metal cation cofactor.

## References
PMID 15057822, PMID 22673903, PMID 15489334, PMID 15632090